Cardiolipin Biosynthesis CL(a-13:0/a-15:0/22:0/23:0) (SMP0359545)

Organism: Homo sapiens
Category: Metabolite Pathway / Metabolic

Description:
Cardiolipin (CL) is an important component of the inner mitochondrial membrane where it constitutes about 20% of the total lipid composition. It is essential for the optimal function of numerous enzymes that are involved in mitochondrial energy metabolism (Wikipedia). Cardiolipin biosynthesis occurs mainly in the mitochondria, but there also exists an alternative synthesis route for CDP-diacylglycerol that takes place in the endoplasmic reticulum. This second route may supplement this pathway. All membrane-localized enzymes are coloured dark green in the image. First, dihydroxyacetone phosphate (or glycerone phosphate) from glycolysis is used by the cytosolic enzyme glycerol-3-phosphate dehydrogenase [NAD(+)] to synthesize sn-glycerol 3-phosphate. Second, the mitochondrial outer membrane enzyme glycerol-3-phosphate acyltransferase esterifies an acyl-group to the sn-1 position of sn-glycerol 3-phosphate to form 1-acyl-sn-glycerol 3-phosphate (lysophosphatidic acid or LPA). Third, the enzyme 1-acyl-sn-glycerol-3-phosphate acyltransferase converts LPA into phosphatidic acid (PA or 1,2-diacyl-sn-glycerol 3-phosphate) by esterifying an acyl-group to the sn-2 position of the glycerol backbone. PA is then transferred to the inner mitochondrial membrane to continue cardiolipin synthesis. Fourth, magnesium-dependent phosphatidate cytidylyltransferase catalyzes the conversion of PA into CDP-diacylglycerol. Fifth, CDP-diacylglycerol--glycerol-3-phosphate 3-phosphatidyltransferase synthesizes phosphatidylglycerophosphate (PGP). Sixth, phosphatidylglycerophosphatase and protein-tyrosine phosphatase dephosphorylates PGP to form phosphatidylglycerol (PG). Last, cardiolipin synthase catalyzes the synthesis of cardiolipin by transferring a phosphatidyl group from a second CDP-diacylglycerol to PG. It requires a divalent metal cation cofactor.

Proteins:
Glycerol-3-phosphate dehydrogenase [NAD(+)], cytoplasmic (GPD1, P21695); 1-Acyl-sn-glycerol-3-phosphate acyltransferase epsilon (AGPAT5, Q9NUQ2); Phosphatidate cytidylyltransferase 2 (CDS2, O95674); CDP-diacylglycerol--glycerol-3-phosphate 3-phosphatidyltransferase, mitochondrial (PGS1, Q32NB8); Phosphatidylglycerophosphatase and protein-tyrosine phosphatase 1 (PTPMT1, Q8WUK0); Cardiolipin synthase (CRLS1, Q9UJA2); Glycerol-3-phosphate acyltransferase

Genes in the diagram:
GPAM

Metabolites:
Anteisopentadecanoyl-CoA; Anteisotridecanoyl-CoA; CDP-DG(a-13:0/a-15:0); Coenzyme A; Cytidine monophosphate; Cytidine triphosphate; Dihydroxyacetone phosphate; Glycerol 3-phosphate; Hydrogen Ion; LysoPA(a-13:0/0:0); NAD; NADH; PA(a-13:0/a-15:0); PG(16:0/16:0); PGP(a-13:0/a-15:0); Phosphate; Pyrophosphate; Water

Reactions among these elements:
1. Dihydroxyacetone phosphate + NADH => Glycerol 3-phosphate + NAD; catalysed by Glycerol-3-phosphate dehydrogenase [NAD(+)], cytoplasmic (GPD1)
2. Anteisotridecanoyl-CoA + Glycerol 3-phosphate => Coenzyme A + LysoPA(a-13:0/0:0); catalysed by Glycerol-3-phosphate acyltransferase (GPAM)
3. LysoPA(a-13:0/0:0) + Anteisopentadecanoyl-CoA => PA(a-13:0/a-15:0) + Coenzyme A; catalysed by 1-Acyl-sn-glycerol-3-phosphate acyltransferase epsilon (AGPAT5)
4. Cytidine triphosphate + PA(a-13:0/a-15:0) => Pyrophosphate + CDP-DG(a-13:0/a-15:0); catalysed by Phosphatidate cytidylyltransferase 2 (CDS2)
5. CDP-DG(a-13:0/a-15:0) + Glycerol 3-phosphate => PGP(a-13:0/a-15:0) + Cytidine monophosphate; catalysed by CDP-diacylglycerol--glycerol-3-phosphate 3-phosphatidyltransferase, mitochondrial (PGS1)

References:
PMID 16678169, PMID 21173190, PMID 22409430, PMID 18238778, PMID 16460752, PMID 24549054, PMID 7772607, PMID 14702039, PMID 17974005